One subsystem of Path2Models BMID000000141741, a genome-scale metabolic model of Salmonella enterica subsp. enterica serovar Typhi str. CT18: 31 reactions and 63 genes.
The model assigns no subsystems; reactions are grouped by the KEGG pathway of their KEGG reaction, so a group may be only a fragment of its pathway. Arrows are two-way because the pipeline did not curate directions.

- D-fructofuranose 1,6-bisphosphate(4-) ⇌ D-glyceraldehyde 3-phosphate + glycerone phosphate in the intracellular. D-fructose-1,6-bisphosphate D-glyceraldehyde-3-phosphate-lyase (glycerone-phosphate-forming) (EC 4.1.2.13), encoded by STY2370 or STY3226 or MetaCyc_GH9O_692_MONOMER or MetaCyc_GH9O_880_MONOMER or MetaCyc_GH9O_3619_MONOMER or MetaCyc_GH9O_3816_MONOMER or MetaCyc_GH9O_4688_MONOMER or MetaCyc_GH9O_4971_MONOMER or MetaCyc_GH9O_5042_MONOMER.
- D-glyceraldehyde 3-phosphate + acetaldehyde ⇌ 2-deoxy-D-ribofuranose 5-phosphate(2-) in the intracellular. 2-deoxy-D-ribose-5-phosphate acetaldehyde-lyase (D-glyceraldehyde-3-phosphate-forming) (EC 4.1.2.4), encoded by STY4918 or MetaCyc_GH9O_5736_MONOMER.
- H(+) + 2-deoxy-D-ribofuranose 5-phosphate(2-) + ADP ⇌ ATP + Deoxyribose in the intracellular. R02750 (EC 2.7.1.15), encoded by STY3892 or STY3989.
- 2-deoxy-alpha-D-ribose 1-phosphate(2-) ⇌ 2-deoxy-D-ribofuranose 5-phosphate(2-) in the intracellular. 2-deoxy-D-ribose 1-phosphate 1,5-phosphomutase (EC 5.4.2.7), encoded by STY4920 or MetaCyc_GH9O_5738_MONOMER.
- sedoheptulose 7-phosphate(2-) + D-glyceraldehyde 3-phosphate ⇌ D-xylulose 5-phosphate(2-) + D-ribose 5-phosphate in the intracellular. Sedoheptulose-7-phosphate:D-glyceraldehyde-3-phosphate glycolaldehyde transferase (EC 2.2.1.1), encoded by STY2570 or STY2571 or STY2711 or STY3236 or MetaCyc_GH9O_476_MONOMER or MetaCyc_GH9O_3825_MONOMER.
- H(+) + AMP + 5-phosphoribosyl diphosphate ⇌ ATP + D-ribose 5-phosphate in the intracellular. ATP:D-ribose-5-phosphate diphosphotransferase (EC 2.7.6.1), encoded by STY1906 or MetaCyc_GH9O_1444_MONOMER.
- alpha-D-ribose 1-phosphate(2-) ⇌ D-ribose 5-phosphate in the intracellular. D-Ribose 1,5-phosphomutase (EC 5.4.2.2, 5.4.2.7), encoded by STY4920 or STY0736 or MetaCyc_GH9O_5738_MONOMER.
- H(+) + ADP + D-ribose 5-phosphate ⇌ ATP + beta-D-ribose in the intracellular. ATP:D-ribose 5-phosphotransferase (EC 2.7.1.15), encoded by STY3892 or STY3989.
- D-ribulose 5-phosphate(2-) ⇌ D-ribose 5-phosphate in the intracellular. D-ribose-5-phosphate aldose-ketose-isomerase (EC 5.3.1.20, 5.3.1.6), encoded by STY3219 or MetaCyc_GH9O_3808_MONOMER.
- D-xylulose 5-phosphate(2-) ⇌ D-ribulose 5-phosphate(2-) in the intracellular. D-Ribulose-5-phosphate 3-epimerase (EC 5.1.3.1), encoded by STY3790 or STY4313 or MetaCyc_GH9O_4323_MONOMER.
- CO(2) + D-ribulose 5-phosphate(2-) + NADPH ⇌ 6-phosphonatooxy-D-gluconate + NADP(+) in the intracellular. 6-phospho-D-gluconate:NADP+ 2-oxidoreductase (decarboxylating) (EC 1.1.1.-, 1.1.1.44), encoded by STY2290 or MetaCyc_GH9O_949_MONOMER.
- H2O + 6-O-phosphono-D-glucono-1,5-lactone ⇌ H(+) + 6-phosphonatooxy-D-gluconate in the intracellular. 6-Phospho-D-glucono-1,5-lactone lactonohydrolase (EC 3.1.1.31), encoded by STY0818 or MetaCyc_GH9O_2732_MONOMER.
- H2O + 2-dehydro-3-deoxy-6-phosphonato-D-gluconate(3-) ⇌ 6-phosphonatooxy-D-gluconate in the intracellular. 6-Phospho-D-gluconate hydro-lyase(2-dehydro-3-deoxy-6-phospho-D-gluconate-forming) (EC 4.2.1.12), encoded by STY2093 or MetaCyc_GH9O_1282_MONOMER.
- H(+) + 6-phosphonatooxy-D-gluconate + ADP ⇌ ATP + D-gluconate in the intracellular. ATP:D-Gluconate 6-phosphotransferase (EC 2.7.1.12), encoded by STY4269 or MetaCyc_GH9O_4387_MONOMER or MetaCyc_GH9O_5632_MONOMER.
- H(+) + 2-dehydro-D-gluconate + NADPH ⇌ D-gluconate + NADP(+) in the intracellular. D-gluconate:NADP+ 2-oxidoreductase (EC 1.1.1.215), encoded by STY4156 or MetaCyc_GH9O_4520_MONOMER.
- H(+) + D-gluconate + FAD ⇌ H(+) + FADH2 + 2-dehydro-D-gluconate in the intracellular. D-Gluconate:(acceptor) 2-oxidoreductase (EC 1.1.99.3), encoded by STY4156.
- H2O + D-glucono-1,5-lactone ⇌ H(+) + D-gluconate in the intracellular. D-Glucono-1,5-lactone lactonohydrolase (EC 3.1.1.17), no gene assigned.
- H(+) + 6-O-phosphono-D-glucono-1,5-lactone + NADPH ⇌ NADP(+) + beta-D-glucose 6-phosphate(2-) in the intracellular. D-glucose-6-phosphate:NADP+ 1-oxidoreductase (EC 1.1.1.49), encoded by STY2094 or MetaCyc_GH9O_1280_MONOMER.
- alpha-D-glucose 6-phosphate(2-) ⇌ beta-D-glucose 6-phosphate(2-) in the intracellular. alpha-D-Glucose 6-phosphate ketol-isomerase (EC 5.1.3.15, 5.3.1.9), encoded by STY4417.
- H(+) + D-glucono-1,5-lactone + NADPH ⇌ beta-D-glucose + NADP(+) in the intracellular. beta-D-Glucose:NADP+ 1-oxoreductase (EC 1.1.1.119, 1.1.1.47), encoded by MetaCyc_GH9O_207_MONOMER.
- D-xylulose 5-phosphate(2-) + D-erythrose 4-phosphate(2-) ⇌ D-glyceraldehyde 3-phosphate + beta-D-fructofuranose 6-phosphate(2-) in the intracellular. D-Fructose 6-phosphate:D-glyceraldehyde-3-phosphate glycolaldehyde transferase (EC 2.2.1.1), encoded by STY2570 or STY2571 or STY2711 or STY3236 or MetaCyc_GH9O_476_MONOMER or MetaCyc_GH9O_3825_MONOMER.
- D-erythrose 4-phosphate(2-) + beta-D-fructofuranose 6-phosphate(2-) ⇌ sedoheptulose 7-phosphate(2-) + D-glyceraldehyde 3-phosphate in the intracellular. sedoheptulose-7-phosphate:D-glyceraldehyde-3-phosphate glyceronetransferase (EC 2.2.1.2), encoded by STY0007 or STY2710 or MetaCyc_GH9O_7_MONOMER or MetaCyc_GH9O_477_MONOMER.
- pyruvate + D-glyceraldehyde 3-phosphate ⇌ 2-dehydro-3-deoxy-6-phosphonato-D-gluconate(3-) in the intracellular. 2-dehydro-3-deoxy-D-gluconate-6-phosphate D-glyceraldehyde-3-phosphate-lyase (EC 4.1.2.-, 4.1.2.14), encoded by MetaCyc_GH9O_1283_MONOMER.
- H(+) + 2-dehydro-3-deoxy-6-phosphonato-D-gluconate(3-) + ADP ⇌ ATP + 2-dehydro-3-deoxy-D-gluconate in the intracellular. ATP:2-dehydro-3-deoxy-D-gluconate 6-phosphotransferase (EC 2.7.1.45), encoded by STY4191 or MetaCyc_GH9O_4476_MONOMER.
- H(+) + D-fructofuranose 1,6-bisphosphate(4-) + ADP ⇌ ATP + beta-D-fructofuranose 6-phosphate(2-) in the intracellular. ATP:D-fructose-6-phosphate 1-phosphotransferase (EC 2.7.1.11), encoded by STY1785 or STY3436 or STY3809 or STY3785 or STY4774 or MetaCyc_GH9O_2011_MONOMER or MetaCyc_GH9O_5024_MONOMER.
- H2O + D-fructofuranose 1,6-bisphosphate(4-) ⇌ beta-D-fructofuranose 6-phosphate(2-) + phosphate in the intracellular. D-Fructose-1,6-bisphosphate 1-phosphohydrolase (EC 3.1.3.11), encoded by STY3785 or STY4774 or STY1785 or STY3436 or STY3809 or MetaCyc_GH9O_5050_MONOMER or MetaCyc_GH9O_5545_MONOMER.
- beta-D-fructofuranose 6-phosphate(2-) ⇌ alpha-D-glucose 6-phosphate(2-) in the intracellular. alpha-D-Glucose 6-phosphate ketol-isomerase (EC 5.3.1.9), encoded by STY4417 or MetaCyc_GH9O_5189_MONOMER.
- H(+) + AMP + D-fructofuranose 1,6-bisphosphate(4-) ⇌ ADP + beta-D-fructofuranose 6-phosphate(2-) in the intracellular. ADP:D-fructose-6-phosphate 1-phosphotransferase (EC 2.7.1.146), encoded by STY1785 or STY3436 or STY3785 or STY3809 or STY4774.
- D-glucono-1,5-lactone + Ubiquinol ⇌ D-glucopyranose + Ubiquinone in the intracellular. D-glucose:ubiquinone oxidoreductase (EC 1.1.5.2), encoded by STY0191.
- AH2 + D-glucono-1,5-lactone ⇌ D-glucopyranose + an oxidized electron acceptor in the intracellular. D-glucose:acceptor 1-oxidoreductase (EC 1.1.99.10, 1.1.99.35), encoded by STY0191 or MetaCyc_GH9O_207_MONOMER.
- H(+) + 2-phospho-D-glycerate + ADP ⇌ D-glycerate + ATP in the intracellular. ATP:(R)-glycerate 2-phosphotransferase (EC 2.7.1.165, 2.7.1.31), encoded by MetaCyc_GH9O_4043_MONOMER.

Subsystem: Pentose phosphate pathway